# Monobactam biosynthesis - Legionella pneumophila subsp. pneumophila HL06041035 (serogroup 1)
KEGG pathway lph00261
Organism: Legionella pneumophila subsp. pneumophila HL06041035 (serogroup 1) (Prokaryotes > Bacteria > other Gammaproteobacteria > Legionella)
Projected from a reference pathway through KEGG orthologs, so not all of it need apply to this organism.
Class: Metabolism > Biosynthesis of other secondary metabolites

Monobactams are beta-lactam antibiotics containing a monocyclic beta-lactam nucleus, which is structurally different from penicillin and cephalosporin core structures with another fused ring. This diagram shows biosynthesis of nocardicin A, a naturally occurring monobactam, via the pentapeptide formed by condensation of L-4-hydroxyphenylglycine (L-pHPG), L-arginine and L-serine. Other naturally occurring monobactams are also shown but the biosynthetic pathway is not yet fully characterized. Sulfazecin and other 3-aminomonobactamic acid derivatives are derived from serine or threonine, and tabtoxinine-beta-lactam is a phytotoxin. Aztreonam, a synthetic monobactam originally isolated as SQ 26,180 from Chromobacterium violaceum, is the first clinically used monobactam.

Reactions:
  L-Aspartate => 4-Phospho-L-aspartate. ATP + L-Aspartate <=> ADP + 4-Phospho-L-aspartate (R00480, EC 2.7.2.4). Catalysed by bifunctional diaminopimelate decarboxylase / aspartate kinase: lysAC (LPV_2082).
  Pyruvate + L-Aspartate 4-semialdehyde => (2S,4S)-4-Hydroxy-2,3,4,5-tetrahydrodipicolinate. L-Aspartate 4-semialdehyde + Pyruvate <=> (2S,4S)-4-Hydroxy-2,3,4,5-tetrahydrodipicolinate + H2O (R10147, EC 4.3.3.7). Catalysed by 4-hydroxy-tetrahydrodipicolinate synthase: dapA (LPV_2582).
  (2S,4S)-4-Hydroxy-2,3,4,5-tetrahydrodipicolinate => 2,3,4,5-Tetrahydrodipicolinate. 2,3,4,5-Tetrahydrodipicolinate + NAD+ + H2O <=> (2S,4S)-4-Hydroxy-2,3,4,5-tetrahydrodipicolinate + NADH + H+ (R04198, EC 1.17.1.8). Catalysed by 4-hydroxy-tetrahydrodipicolinate reductase: dapB (LPV_0149).
  (2S,4S)-4-Hydroxy-2,3,4,5-tetrahydrodipicolinate => 2,3,4,5-Tetrahydrodipicolinate. 2,3,4,5-Tetrahydrodipicolinate + NADP+ + H2O <=> (2S,4S)-4-Hydroxy-2,3,4,5-tetrahydrodipicolinate + NADPH + H+ (R04199, EC 1.17.1.8). Catalysed by 4-hydroxy-tetrahydrodipicolinate reductase: dapB.

Other genes on the map:
  asd (LPV_2569): putative semialdehyde dehydrogenase [K00133; EC 1.2.1.11]
